Lactobacillus rhamnosus strain BPL15 (Tjmoutinho/Lactobacillus): genome-scale metabolic model of Lacticaseibacillus rhamnosus
File 47715.119.xml in the GitHub repository Tjmoutinho/Lactobacillus.

The model has 1118 reactions, 1164 metabolites and 618 genes. Metabolites by compartment: cytosol 1058, extracellular 106.
The model file names no subsystems; reactions are grouped by the subsystem or pathway that their identifiers have in BiGG, VMH, KEGG or MetaCyc, so a group may be only a fragment of its pathway.

Subsystems (reactions, genes):
- Reactions with no subsystem: 296, 226
- Transport: 113, 110
- Exchange and demand reactions: 107, 0
- Purine metabolism: 52, 39
- Pyrimidine metabolism: 45, 38
- Glycolysis / Gluconeogenesis: 23, 34
- Glycine, serine and threonine metabolism: 21, 23
- Pentose phosphate pathway: 18, 25
- Pentose and glucuronate interconversions: 17, 18
- Galactose metabolism: 16, 25
- Histidine metabolism: 15, 15
- Amino sugar and nucleotide sugar metabolism: 15, 17
- Porphyrin and chlorophyll metabolism: 14, 3
- Starch and sucrose metabolism: 12, 17
- Arginine and proline metabolism: 12, 8
- Alanine, aspartate and glutamate metabolism: 12, 14
- Fatty acid biosynthesis: 12, 5
- One carbon pool by folate: 11, 7
- Pantothenate and CoA biosynthesis: 10, 6
- Glycerophospholipid metabolism: 10, 9
- Pyruvate metabolism: 10, 19
- Nicotinate and nicotinamide metabolism: 10, 9
- Terpenoid backbone biosynthesis: 9, 10
- Cysteine and methionine metabolism: 9, 12
- Fructose and mannose metabolism: 9, 17
- Lysine biosynthesis: 8, 6
- Propanoate metabolism: 8, 11
- Glyoxylate and dicarboxylate metabolism: 8, 10
- Peptidoglycan biosynthesis: 7, 5
- Thiamine metabolism: 7, 9
- Naphthalene degradation: 7, 3
- Ubiquinone and other terpenoid-quinone biosynthesis: 7, 6
- Primary bile acid biosynthesis: 6, 2
- Vitamin B6 metabolism: 6, 4
- Phenylalanine, tyrosine and tryptophan biosynthesis: 6, 7
- Fatty acid elongation: 6, 1
- Inositol phosphate metabolism: 6, 6
- Anthocyanin biosynthesis: 6, 1
- Glutathione metabolism: 5, 6
- Streptomycin biosynthesis: 5, 5
- Sphingolipid metabolism: 4, 3
- Atrazine degradation: 4, 2
- Retinol metabolism: 4, 3
- Valine, leucine and isoleucine degradation: 4, 2
- Folate biosynthesis: 4, 2
- Tryptophan metabolism: 4, 3
- Methane metabolism: 3, 8
- Phenylalanine metabolism: 3, 6
- Citrate cycle (TCA cycle): 3, 2
- Glycerolipid metabolism: 3, 5
- Taurine and hypotaurine metabolism: 3, 4
- Geraniol degradation: 3, 1
- Riboflavin metabolism: 3, 2
- Carbon fixation in photosynthetic organisms: 3, 6
- Chloroalkane and chloroalkene degradation: 3, 3
- Drug metabolism - cytochrome P450: 3, 2
- Butanoate metabolism: 3, 3
- D-Glutamine and D-glutamate metabolism: 3, 3
- Limonene and pinene degradation: 2, 1
- glycerol-3-phosphate to cytochrome bo oxidase electron transfer: 2, 1
- beta-Alanine metabolism: 2, 3
- Fatty Acid Degradation: 2, 3
- Steroid biosynthesis: 2, 1
- Arachidonic acid metabolism: 2, 1
- Ether lipid metabolism: 2, 1
- Ascorbate and aldarate metabolism: 2, 3
- Polycyclic aromatic hydrocarbon degradation: 2, 1
- Lysine degradation: 2, 1
- D-Alanine metabolism: 2, 2
- Carotenoid biosynthesis: 2, 2
- Glycosphingolipid biosynthesis - ganglio series: 2, 2
- Benzoate degradation: 2, 2
- long-chain fatty acid activation: 2, 1
- Drug metabolism - other enzymes: 2, 2
- Tyrosine metabolism: 2, 4
- glycine betaine biosynthesis IV (from glycine): 2, 0
- superpathway of chorismate metabolism: 2, 0
- S-adenosyl-L-methionine cycle I: 1, 1
- superpathway of purines degradation in plants: 1, 1
- superpathway of (Kdo)2-lipid A biosynthesis: 1, 1
- (aminomethyl)phosphonate degradation: 1, 1
- Phosphonate and phosphinate metabolism: 1, 1
- 2-deoxy-D-glucose 6-phosphate degradation: 1, 1
- pyruvate fermentation to opines: 1, 1
- fructan biosynthesis: 1, 2
- glycerol degradation I: 1, 2
- citrate lyase activation: 1, 1
- Clavulanic acid biosynthesis: 1, 1
- Aminobenzoate degradation: 1, 1
- Synthesis and degradation of ketone bodies: 1, 1
- Lipoic acid metabolism: 1, 1
- succinoglycan biosynthesis: 1, 2
- Selenocompound metabolism: 1, 2
- Flavone and flavonol biosynthesis: 1, 1
- rubber biosynthesis: 1, 1
- Nitrogen metabolism: 1, 1
- sophoraflavanone G biosynthesis: 1, 1
- glycerol degradation V: 1, 3
- heterolactic fermentation: 1, 2
- ATP biosynthesis: 1, 5
- Lipopolysaccharide biosynthesis: 1, 1
- superpathway of methylglyoxal degradation: 1, 2
- aerobic respiration I (cytochrome c): 1, 1
- dibenzothiophene desulfurization: 1, 3
- lactose degradation II: 1, 1
- Cyanoamino acid metabolism: 1, 1
- ophiobolin F biosynthesis: 1, 3
- Metabolism of xenobiotics by cytochrome P450: 1, 2
- vicianin bioactivation: 1, 3
- L-lysine biosynthesis V: 1, 1
- superpathway of cytosolic glycolysis (plants), pyruvate dehydrogenase and TCA cycle: 1, 1
- Styrene degradation: 1, 1
- C5-Branched dibasic acid metabolism: 1, 1
- sedoheptulose bisphosphate bypass: 1, 2
- pentose phosphate pathway (oxidative branch) I: 1, 1
- 2'-deoxymugineic acid phytosiderophore biosynthesis: 1, 1
- superpathway of pentose and pentitol degradation: 1, 1
- enterobacterial common antigen biosynthesis: 1, 0
- L-leucine degradation I: 1, 0
- L-isoleucine degradation I: 1, 0
- poly(ribitol phosphate) wall teichoic acid biosynthesis I (B. subtilis): 1, 0

Biomass reaction GramPositiveBiomass auto biomass: 41.2914 ATP + 0.00793966 NAD + 0.00793966 NADP + 0.00793966 CoA + 0.00793966 FAD + 0.00793966 Pyridoxal phosphate + 0.00793966 S-Adenosyl-L-methionine + 0.261005 L-Glutamate + 0.00793966 Heme + 0.00793966 Mn2+ + 0.409331 Glycine + 0.00793966 Zn2+ + 0.267561 L-Alanine + 0.0424026 GTP + 0.323695 L-Lysine + 0.148326 L-Aspartate + 0.00793966 GSH + 0.00793966 Sulfate + 0.193398 L-Arginine + 0.0261242 CTP + 0.261005 L-Glutamine + 0.216753 L-Serine + 0.00793966 TPP + 0.00793966 Cu2+ + 0.113498 L-Methionine + 0.0282247 UTP + 0.00793966 Ca2+ + 0.0544956 L-Tryptophan + 0.176189 L-Phenylalanine + 41.257 H+ + 0.11104 L-Tyrosine + 0.056954 L-Cysteine + 0.00793966 Tetrahydrofolate + 0.00793966 Cl- + 0.34746 L-Leucine + 0.0144423 dATP + 0.00793966 Putrescine + 0.0819482 L-Histidine + 0.161028 L-Proline + 0.148326 L-Asparagine + 0.00793966 Co2+ + 0.307716 L-Valine + 0.186842 L-Threonine + 0.00793966 Calomide + 0.00793966 10-Formyltetrahydrofolate + 0.00793966 K+ + 0.00793966 Riboflavin + 0.0124321 dGTP + 0.00793966 Mg + 0.00793966 Spermidine + 0.270429 L-Isoleucine + 0.00793966 5-Methyltetrahydrofolate + 0.0124321 dCTP + 0.0144423 TTP + 0.00793966 Siroheme + 0.00180606 Bactoprenyl diphosphate + 0.00793966 Fe2+ + 0.00793966 fe3 + 0.00180606 tcam + 0.00793966 ACP + 0.00793966 2-Demethylmenaquinone 8 + 0.00793966 Menaquinone 8 + 0.00858713 phosphatidylethanolamine dioctadecanoyl + 0.00858713 Phosphatidylglycerol dioctadecanoyl + 0.00793966 Ubiquinone-8 + 0.00180606 Peptidoglycan polymer (n subunits) + 0.00180606 glycerol teichoic acid (n=45), linked, unsubstituted + 0.00180606 glycerol teichoic acid (n=45), linked, D-ala substituted + 0.00180606 glycerol teichoic acid (n=45), linked, glucose substituted + 0.00858713 Diisoheptadecanoylphosphatidylethanolamine + 0.00858713 Dianteisoheptadecanoylphosphatidylethanolamine + 0.00858713 Diisoheptadecanoylphosphatidylglycerol + 0.00858713 Dianteisoheptadecanoylphosphatidylglycerol + 0.00180606 Stearoyllipoteichoic acid (n=24), linked, unsubstituted + 0.00180606 Isoheptadecanoyllipoteichoic acid (n=24), linked, unsubstituted + 0.00180606 Anteisoheptadecanoyllipoteichoic acid (n=24), linked, unsubstituted + 0.00180606 Stearoyllipoteichoic acid (n=24), linked, glucose substituted + 0.00180606 Isoheptadecanoyllipoteichoic acid (n=24), linked, glucose substituted + 0.00180606 Anteisoheptadecanoyllipoteichoic acid (n=24), linked, glucose substituted + 0.00180606 Stearoyllipoteichoic acid (n=24), linked, N-acetyl-D-glucosamine + 0.00180606 Isoheptadecanoyllipoteichoic acid (n=24), linked, N-acetyl-D-glucosamine + 0.00180606 Anteisoheptadecanoyllipoteichoic acid (n=24), linked, N-acetyl-D-glucosamine + 0.00180606 Stearoyllipoteichoic acid (n=24), linked, D-alanine substituted + 0.00180606 Isoheptadecanoyllipoteichoic acid (n=24), linked, D-alanine substituted + 0.00180606 Anteisoheptadecanoyllipoteichoic acid (n=24), linked, D-alanine substituted + 0.00858713 Stearoylcardiolipin (B. subtilis) + 0.00858713 Isoheptadecanoylcardiolipin (B. subtilis) + 0.00858713 Anteisoheptadecanoylcardiolipin (B. subtilis) + Protein biosynthesis + DNA replication + RNA transcription => 45.354 H2O + 41.257 ADP + 41.2491 Phosphate + 0.184895 PPi + 0.00793966 Dimethylbenzimidazole + 0.00793966 Cobinamide + Biomass + 0.00793966 apo-ACP + 0.00722423 Peptidoglycan polymer (n-1 subunits)